purine deoxyribonucleosides degradation I in an organism or community that the file does not name
Subsystem of metacyc_16_0_correct_with_REVERSE (sthiele/pyasp), a genome-scale metabolic model of an organism or community that the file does not name. It holds 4 reactions.
The model file names no subsystems; reactions are grouped by the subsystem or pathway that their identifiers have in BiGG, VMH, KEGG or MetaCyc, so a group may be only a fragment of its pathway.

- H2O: H2O + deoxyadenosine: C10H13N5O3 => ammonia: H3N + deoxyinosine: C10H12N4O4 in the CCO-CYTOSOL. Deoxyadenosine aminohydrolase, no gene assigned.
- deoxyinosine: C10H12N4O4 + phosphate: HO4P <=> hypoxanthine: C5H4N4O + deoxyribose-1-phosphate: C5H9O7P in the CCO-CYTOSOL. Deoxyinosine:orthophosphate ribosyltransferase, no gene assigned.
- deoxyadenosine: C10H13N5O3 + phosphate: HO4P <=> adenine: C5H5N5 + deoxyribose-1-phosphate: C5H9O7P in the CCO-CYTOSOL. Deoxyadenosine:orthophosphate ribosyltransferase, no gene assigned.
- deoxyguanosine: C10H13N5O4 + phosphate: HO4P <=> guanine: C5H5N5O + deoxyribose-1-phosphate: C5H9O7P in the CCO-CYTOSOL. Deoxyguanosine:orthophosphate ribosyltransferase, no gene assigned.